BiGGr 511693_15: Inorganic Ion Transport and Metabolism
Organism: Escherichia coli BL21 (genome 511693.15)
68 reactions and 67 genes.
The model file names no subsystems; reactions are grouped by the subsystem or pathway that their identifiers have in BiGG, VMH, KEGG or MetaCyc, so a group may be only a fragment of its pathway.

1. sulfate transport via ABC system (periplasm) (SULabcpp), EC 3.6.3.25
   ATP(4-) [cytosol] + water [cytosol] + sulfate [periplasm] → ADP(3-) [cytosol] + hydron [cytosol] + hydrogenphosphate [cytosol] + sulfate [cytosol]
   Genes: (HBIDNICO_02295 and HBIDNICO_02296 and HBIDNICO_02294 and HBIDNICO_02297) or (HBIDNICO_02294 and HBIDNICO_02295 and HBIDNICO_02296 and HBIDNICO_03815)

2. nitrite transport in via proton symport, reversible (periplasm) (NO2t2rpp)
   hydron [periplasm] + nitrite [periplasm] ⇌ hydron [cytosol] + nitrite [cytosol]
   Genes: HBIDNICO_01192 or HBIDNICO_03212

3. chloride transport out via proton antiport (2:1) (periplasm) (CLt3_2pp)
   2 chloride [periplasm] + hydron [cytosol] → 2 chloride [cytosol] + hydron [periplasm]
   Genes: HBIDNICO_00152

4. potassium transport in via proton symport (periplasm) (Kt2pp)
   hydron [periplasm] + potassium(1+) [periplasm] → hydron [cytosol] + potassium(1+) [cytosol]
   Genes: (HBIDNICO_03743 and HBIDNICO_01263 and HBIDNICO_03133) or HBIDNICO_01217 or (HBIDNICO_01263 and HBIDNICO_01335 and HBIDNICO_03133) or HBIDNICO_03625

5. selenate glutathione reductase (SELGTHR)
   4 glutathionate(1-) + 2 hydron + selenite(2-) → selenodiglutathione(2-) + glutathione disulfide(2-) + 3 water  (cytosol)

6. selenate glutathione reductase II (SELGTHR2)
   selenodiglutathione(2-) + hydron + NADPH(4-) → glutathioselenol(1-) + glutathionate(1-) + NADP(3-)  (cytosol)

7. selenate glutathione reductase III (SELGTHR3)
   glutathioselenol(1-) + NADPH(4-) → glutathionate(1-) + NADP(3-) + selanide  (cytosol)

8. arsenate reductase (ASR), EC 1.20.4.1
   arsenate(3-) + 2 glutathionate(1-) → arsenite(3-) + glutathione disulfide(2-) + water  (cytosol)
   Genes: HBIDNICO_02360

9. magnesium (Mg+2) transport in/out via proton antiport (periplasm) (MG2t3_2pp)
   2 hydron [cytosol] + magnesium(2+) [periplasm] ⇌ 2 hydron [periplasm] + magnesium(2+) [cytosol]

10. aerobactin secretion (to periplasm) (ARBTNtpp)
   aerobactinate(3-) [cytosol] + hydron [periplasm] → aerobactinate(3-) [periplasm] + hydron [cytosol]

11. enterochelin transport (secretion periplasm) (FEENTERtex)
   enterobactin [periplasm] + hydron [periplasm] → enterobactin [extracellular space] + hydron [cytosol]
   Genes: HBIDNICO_02890

12. ferroxidase (FEROpp), EC 1.16.3.1
   4 iron(2+) + 4 hydron + dioxygen → 4 iron(3+) + 2 water  (periplasm)
   Genes: HBIDNICO_00120 or HBIDNICO_03180

13. iron (III) transport via ABC system (periplasm to cytoplasm) (FE3abcpp), EC 3.6.3.30
   ATP(4-) [cytosol] + iron(3+) [periplasm] + water [cytosol] → ADP(3-) [cytosol] + iron(3+) [cytosol] + hydron [cytosol] + hydrogenphosphate [cytosol]

14. cadmium (Cd+2) transport out via proton antiport (periplasm) (CD2t3pp)
   cadmium(2+) [cytosol] + hydron [periplasm] → cadmium(2+) [periplasm] + hydron [cytosol]
   Genes: HBIDNICO_03812 or HBIDNICO_00715

15. cadmium (+2) transport in via permease (no H+) (CD2tpp)
   cadmium(2+) [periplasm] → cadmium(2+) [cytosol]
   Genes: HBIDNICO_02894

16. Cadmium (Cd+2) ABC transporter (periplasm) (CD2abcpp), EC 3.6.3.3, 3.6.3.46
   ATP(4-) [cytosol] + cadmium(2+) [cytosol] + water [cytosol] → ADP(3-) [cytosol] + cadmium(2+) [periplasm] + hydron [cytosol] + hydrogenphosphate [cytosol]
   Genes: HBIDNICO_03315

17. iron (II) transport in via proton symport (periplasm) (FE2t2pp)
   iron(2+) [periplasm] + hydron [periplasm] → iron(2+) [cytosol] + hydron [cytosol]
   Genes: HBIDNICO_02267

18. iron (Fe+2) transport out via proton antiport (periplasm) (FE2t3pp)
   iron(2+) [cytosol] + hydron [periplasm] → iron(2+) [periplasm] + hydron [cytosol]
   Genes: HBIDNICO_03812

19. iron (II) transport via ABC system (periplasm) (FE2abcpp)
   ATP(4-) [cytosol] + iron(2+) [periplasm] + water [cytosol] → ADP(3-) [cytosol] + iron(2+) [cytosol] + hydron [cytosol] + hydrogenphosphate [cytosol]
   Genes: HBIDNICO_03256

20. iron (+2) transport in via permease (no H+) (FE2tpp)
   iron(2+) [periplasm] → iron(2+) [cytosol]
   Genes: HBIDNICO_02894

21. sodium proton antiporter (H:NA is 1.5) (periplasm) (NAt3_1p5pp)
   3 hydron [periplasm] + 2 sodium(1+) [cytosol] → 3 hydron [cytosol] + 2 sodium(1+) [periplasm]
   Genes: HBIDNICO_01150

22. calcium / sodium antiporter (1:1) (CAt6pp)
   calcium(2+) [cytosol] + sodium(1+) [periplasm] ⇌ calcium(2+) [periplasm] + sodium(1+) [cytosol]
   Genes: HBIDNICO_03046

23. sodium proton antiporter (H:NA is 2) (periplasm) (NAt3_2pp)
   2 hydron [periplasm] + sodium(1+) [cytosol] → 2 hydron [cytosol] + sodium(1+) [periplasm]
   Genes: HBIDNICO_00017

24. sodium transport out via proton antiport (cytoplasm to periplasm) (NAt3pp)
   hydron [periplasm] + sodium(1+) [cytosol] → hydron [cytosol] + sodium(1+) [periplasm]
   Genes: HBIDNICO_00805 or HBIDNICO_01184

25. zinc (Zn+2) transport out via proton antiport (periplasm) (ZN2t3pp)
   hydron [periplasm] + zinc(2+) [cytosol] → hydron [cytosol] + zinc(2+) [periplasm]
   Genes: HBIDNICO_03812 or HBIDNICO_00715

26. zinc (Zn+2) transport via ABC system (periplasm) (ZNabcpp), EC 3.6.3.5
   ATP(4-) [cytosol] + water [cytosol] + zinc(2+) [periplasm] → ADP(3-) [cytosol] + hydron [cytosol] + hydrogenphosphate [cytosol] + zinc(2+) [cytosol]
   Genes: HBIDNICO_01812 and HBIDNICO_01811 and HBIDNICO_01810

27. Zinc (Zn+2) ABC transporter, efflux (periplasm) (ZN2abcpp), EC 3.6.3.5
   ATP(4-) [cytosol] + water [cytosol] + zinc(2+) [cytosol] → ADP(3-) [cytosol] + hydron [cytosol] + hydrogenphosphate [cytosol] + zinc(2+) [periplasm]
   Genes: HBIDNICO_03315

28. zinc transport in via permease (no H+) (ZN2tpp)
   zinc(2+) [periplasm] → zinc(2+) [cytosol]
   Genes: HBIDNICO_02894

29. potassium transport out via proton antiport (periplasm) (Kt3pp)
   hydron [periplasm] + potassium(1+) [cytosol] → hydron [cytosol] + potassium(1+) [periplasm]
   Genes: HBIDNICO_03195 or HBIDNICO_00049 or HBIDNICO_01184 or HBIDNICO_00805

30. Potassium ABC transporter (periplasm) (Kabcpp), EC 3.6.3.10, 3.6.3.12
   ATP(4-) [cytosol] + water [cytosol] + potassium(1+) [periplasm] → ADP(3-) [cytosol] + hydron [cytosol] + potassium(1+) [cytosol] + hydrogenphosphate [cytosol]
   Genes: HBIDNICO_00659 and HBIDNICO_00658 and HBIDNICO_00657

31. mercury (Hg+2) transport out via proton antiport (periplasm) (HG2t3pp)
   hydron [periplasm] + mercury(2+) [cytosol] → hydron [cytosol] + mercury(2+) [periplasm]
   Genes: HBIDNICO_03812

32. sulfate transport in via proton symport (periplasm to cytoplasm) (SO4t2pp)
   hydron [periplasm] + sulfate [periplasm] → hydron [cytosol] + sulfate [cytosol]
   Genes: HBIDNICO_02285

33. Cuprous Oxidase (Cu+1) (CU1Opp), EC 1.16.3
   4 copper(1+) + 4 hydron + dioxygen → 4 copper(2+) + 2 water  (periplasm)
   Genes: HBIDNICO_00120

34. copper transport in via permease (no H+) (CU2tpp)
   copper(2+) [periplasm] → copper(2+) [cytosol]
   Genes: HBIDNICO_02894

35. Copper (Cu+2) ABC transporter (periplasm) (CU2abcpp), EC 3.6.3, 3.6.3.4
   ATP(4-) [cytosol] + copper(2+) [cytosol] + water [cytosol] → ADP(3-) [cytosol] + copper(2+) [periplasm] + hydron [cytosol] + hydrogenphosphate [cytosol]
   Genes: HBIDNICO_03315

36. cobalt (Co+2) transport out via proton antiport (periplasm) (COBALT2t3pp)
   cobalt(2+) [cytosol] + hydron [periplasm] → cobalt(2+) [periplasm] + hydron [cytosol]
   Genes: HBIDNICO_00715 or HBIDNICO_03812

37. cobalt transport in via permease (no H+) (COBALT2tpp)
   cobalt(2+) [periplasm] → cobalt(2+) [cytosol]
   Genes: HBIDNICO_02894 or HBIDNICO_03696

38. Cobalt (Co+2) ABC transporter (periplasm) (COBALT2abcpp)
   ATP(4-) [cytosol] + cobalt(2+) [cytosol] + water [cytosol] → ADP(3-) [cytosol] + cobalt(2+) [periplasm] + hydron [cytosol] + hydrogenphosphate [cytosol]
   Genes: HBIDNICO_03315

39. calcium (Ca+2) transport out via proton antiport (periplasm) (CA2t3pp)
   calcium(2+) [cytosol] + hydron [periplasm] → calcium(2+) [periplasm] + hydron [cytosol]
   Genes: HBIDNICO_01184

40. nickle (Ni+2) transport out via proton antiport (periplasm) (NI2t3pp)
   hydron [periplasm] + nickel(2+) [cytosol] → hydron [cytosol] + nickel(2+) [periplasm]
   Genes: HBIDNICO_03812 or HBIDNICO_00715

41. nickel transport via ABC system (uptake, periplasm) (NI2uabcpp), EC 3.6.3.24
   ATP(4-) [cytosol] + water [cytosol] + nickel(2+) [periplasm] → ADP(3-) [cytosol] + hydron [cytosol] + nickel(2+) [cytosol] + hydrogenphosphate [cytosol]
   Genes: (HBIDNICO_03326 and HBIDNICO_03322 and HBIDNICO_03325 and HBIDNICO_03323 and HBIDNICO_03324) or HBIDNICO_04150

42. Nickle (Ni+2) ABC transporter (periplasm) (NI2abcpp), EC 3.6.3.24
   ATP(4-) [cytosol] + water [cytosol] + nickel(2+) [cytosol] → ADP(3-) [cytosol] + hydron [cytosol] + nickel(2+) [periplasm] + hydrogenphosphate [cytosol]
   Genes: HBIDNICO_03315

43. nickel (+2) transport in via permease (no H+) (NI2tpp)
   nickel(2+) [periplasm] → nickel(2+) [cytosol]
   Genes: HBIDNICO_03696

44. manganese (Mn+2) transport out via proton antiport (periplasm) (MN2t3pp)
   hydron [periplasm] + manganese(2+) [cytosol] → hydron [cytosol] + manganese(2+) [periplasm]
   Genes: HBIDNICO_03812 or HBIDNICO_00715

45. manganese transport in via permease (no H+) (MN2tpp)
   manganese(2+) [periplasm] → manganese(2+) [cytosol]
   Genes: HBIDNICO_02894

46. phosphate reversible transport via symport (periplasm) (PIt2rpp)
   hydron [periplasm] + hydrogenphosphate [periplasm] → hydron [cytosol] + hydrogenphosphate [cytosol]
   Genes: HBIDNICO_03339 or HBIDNICO_02847

47. nitrate transport in via nitrite antiport (periplasm) (NO3t7pp)
   nitrite [cytosol] + nitrate [periplasm] → nitrite [periplasm] + nitrate [cytosol]
   Genes: HBIDNICO_01192 or HBIDNICO_01421

48. Enterochelin Esterase (ENTERES), EC 3.1.1
   enterobactin + 3 water → 3 N-(2,3-dihydroxybenzoyl)-L-serinate + 3 hydron  (cytosol)
   Genes: HBIDNICO_00542

49. Copper (Cu +1) ABC transporter (periplasm) (CU1abcpp), EC 3.6.3.54
   ATP(4-) [cytosol] + copper(1+) [cytosol] + water [cytosol] → ADP(3-) [cytosol] + copper(1+) [periplasm] + hydron [cytosol] + hydrogenphosphate [cytosol]
   Genes: HBIDNICO_00444

50. Mercury (Hg+2) ABC transporter (periplasm) (HG2abcpp)
   ATP(4-) [cytosol] + water [cytosol] + mercury(2+) [cytosol] → ADP(3-) [cytosol] + hydron [cytosol] + mercury(2+) [periplasm] + hydrogenphosphate [cytosol]
   Genes: HBIDNICO_03315

51. silver transport out via proton antiport (AGt3)
   silver(1+) [cytosol] + hydron [extracellular space] → silver(1+) [extracellular space] + hydron [cytosol]
   Genes: HBIDNICO_00523 and HBIDNICO_00525 and HBIDNICO_00524 and HBIDNICO_00526

52. ammonia reversible transport (periplasm) (NH4tpp)
   ammonium [periplasm] ⇌ ammonium [cytosol]
   Genes: HBIDNICO_00412

53. phosphate transport via ABC system (uptake, periplasm) (PIuabcpp), EC 3.6.3.27
   ATP(4-) [cytosol] + water [cytosol] + hydrogenphosphate [periplasm] → ADP(3-) [cytosol] + hydron [cytosol] + 2 hydrogenphosphate [cytosol]
   Genes: HBIDNICO_03603 and HBIDNICO_03605 and HBIDNICO_03606 and HBIDNICO_03604

54. molybdate transport via ABC system (periplasm) (MOBDabcpp), EC 3.6.3.29
   ATP(4-) [cytosol] + water [cytosol] + molybdate [periplasm] → ADP(3-) [cytosol] + hydron [cytosol] + molybdate [cytosol] + hydrogenphosphate [cytosol]
   Genes: (HBIDNICO_02294 and HBIDNICO_02295 and HBIDNICO_02296 and HBIDNICO_03815) or (HBIDNICO_02297 and HBIDNICO_02294 and HBIDNICO_02295 and HBIDNICO_02296)

55. Magnesium (Mg+2) ABC transporter (ubtake, periplasm) (MG2uabcpp), EC 3.6.3.2
   ATP(4-) [cytosol] + water [cytosol] + magnesium(2+) [periplasm] → ADP(3-) [cytosol] + hydron [cytosol] + magnesium(2+) [cytosol] + hydrogenphosphate [cytosol]
   Genes: HBIDNICO_04150

56. magnesium (+2) transport in via diffusion (MG2tpp)
   magnesium(2+) [periplasm] → magnesium(2+) [cytosol]
   Genes: HBIDNICO_03696

57. selenatenate transport via ABC system (periplasm) (SELabcpp)
   ATP(4-) [cytosol] + water [cytosol] + selenate [periplasm] → ADP(3-) [cytosol] + hydron [cytosol] + hydrogenphosphate [cytosol] + selenate [cytosol]
   Genes: (HBIDNICO_02295 and HBIDNICO_02294 and HBIDNICO_02297 and HBIDNICO_02296) or (HBIDNICO_02295 and HBIDNICO_02294 and HBIDNICO_03815 and HBIDNICO_02296)

58. selenate reductase (SELR)
   menaquinol-8 + selenate → water + menaquinone-8 + selenite(2-)  (cytosol)
   Genes: HBIDNICO_01534 and HBIDNICO_01535 and HBIDNICO_01533 and HBIDNICO_01532

59. chloride ion transport in via diffusion (periplasm) (CLtipp)
   chloride [periplasm] → chloride [cytosol]
   Genes: HBIDNICO_01537

60. phosphate export via facillated diffusion (periplasm) (PItpp)
   hydrogenphosphate [cytosol] → hydrogenphosphate [periplasm]
   Genes: HBIDNICO_03919

61. aminoalkylphosphonate N-acetyltransferase (AMPNTAT)
   acetyl-CoA(4-) + (aminomethyl)phosphonate(1-) → (acetamidomethyl)phosphonate(1-) + coenzyme A(4-)  (cytosol)
   Genes: HBIDNICO_03999

62. selenite ABC transporter (periplasm) (SLNTabcpp)
   ATP(4-) [cytosol] + water [cytosol] + selenite(2-) [periplasm] → ADP(3-) [cytosol] + hydron [cytosol] + hydrogenphosphate [cytosol] + selenite(2-) [cytosol]
   Genes: (HBIDNICO_02295 and HBIDNICO_02294 and HBIDNICO_02297 and HBIDNICO_02296) or (HBIDNICO_02295 and HBIDNICO_02294 and HBIDNICO_03815 and HBIDNICO_02296)

63. o2 transport via diffusion (periplasm) (O2tpp)
   dioxygen [periplasm] ⇌ dioxygen [cytosol]
   Genes: none (spontaneous)

64. Hydrogen sulfide oxidation (H2SO)
   hydrogen sulfide + 2 dioxygen → 2 hydron + sulfate  (cytosol)

65. NO transport (diffusion) (NOtpp)
   nitric oxide [periplasm] ⇌ nitric oxide [cytosol]
   Genes: none (spontaneous)

66. nitrious oxide transport (diffusion) (N2Otpp)
   dinitrogen oxide [periplasm] ⇌ dinitrogen oxide [cytosol]
   Genes: none (spontaneous)

67. SO2 transport via diffusion (periplasm) (SO2tpp)
   sulfur dioxide [periplasm] ⇌ sulfur dioxide [cytosol]
   Genes: none (spontaneous)

68. tungstate transport via ABC system (periplasm) (TUNGSabcpp), EC 3.6.3.55
   ATP(4-) [cytosol] + water [cytosol] + tungstate [periplasm] → ADP(3-) [cytosol] + hydron [cytosol] + hydrogenphosphate [cytosol] + tungstate [cytosol]
   Genes: GAP